Lactobacillus reuteri strain KLR2008 (Tjmoutinho/Lactobacillus): Streptomycin biosynthesis
Organism: Limosilactobacillus reuteri
7 reactions and 13 genes.
The model file names no subsystems; reactions are grouped by the subsystem or pathway that their identifiers have in BiGG, VMH, KEGG or MetaCyc, so a group may be only a fragment of its pathway.

1. dTTP:alpha-D-glucose-1-phosphate thymidylyltransferase, EC 2.7.7.24
   Glucose-1-phosphate + TTP ⇌ PPi + dTDPglucose  (cytosol)
   Genes: 1598_._305_._peg_._12 or 1598_._305_._peg_._1243 or 1598_._305_._peg_._13

2. dTDPglucose 4,6-hydro-lyase, EC 4.2.1.46
   dTDPglucose → H2O + dTDP-4-oxo-6-deoxy-D-glucose  (cytosol)
   Genes: 1598_._305_._peg_._10 or 1598_._305_._peg_._1245

3. dTDP-4-dehydro-6-deoxy-D-glucose 3,5-epimerase, EC 5.1.3.13
   dTDP-4-oxo-6-deoxy-D-glucose ⇌ dTDP-4-oxo-L-rhamnose  (cytosol)
   Genes: 1598_._305_._peg_._11 or 1598_._305_._peg_._1244

4. dTDP-6-deoxy-L-mannose:NADP+ 4-oxidoreductase, EC 1.1.1.133
   NADP + dTDP-rhamnose ⇌ NADPH + H+ + dTDP-4-oxo-L-rhamnose  (cytosol)
   Genes: (1598_._305_._peg_._1548 or 1598_._305_._peg_._9) or (1598_._305_._peg_._1548 or 1598_._305_._peg_._9)

5. 1D-myo-Inositol 3-phosphate phosphohydrolase, EC 3.1.3.25
   H2O + Inositol 3-phosphate → Phosphate + L-Inositol  (cytosol)
   Genes: 1598_._305_._peg_._770

6. ATP:streptomycin 6-phosphotransferase, EC 2.7.1.72
   ATP + Streptomycin ⇌ ADP + Streptomycin 6-phosphate  (cytosol)
   Genes: 1598_._305_._peg_._1768 or 1598_._305_._peg_._512

7. ATP:D-glucose 6-phosphotransferase, EC 2.7.1.1, 2.7.1.2
   ATP + D-Glucose ⇌ ADP + H+ + D-glucose-6-phosphate  (cytosol)
   Genes: 1598_._305_._peg_._1086

Genes: 1598_._305_._peg_._11, 1598_._305_._peg_._1244, 1598_._305_._peg_._10, 1598_._305_._peg_._1245, 1598_._305_._peg_._12, 1598_._305_._peg_._1243, 1598_._305_._peg_._13, 1598_._305_._peg_._770, 1598_._305_._peg_._1768, 1598_._305_._peg_._512, 1598_._305_._peg_._1086, 1598_._305_._peg_._1548, 1598_._305_._peg_._9